One subsystem of AGORA2 Clostridium butyricum DSM 10702, a genome-scale metabolic model of Clostridium butyricum DSM 10702, version 2.01: 3 reactions and 2 genes.

1. ATP:(R)-Glycerate 3-Phosphotransferase Ec:2.7.1.31
   ATP + D-glycerate → 3-Phospho-D-glycerate + ADP + H+  (cytosol)
   Genes: g.31994.CDS.2124

2. Isocitrate:NADP+ Oxidoreductase (Decarboxylating) Ec:1.1.1.42
   Isocitrate + NADP+ ⇌ oxalatosuccinate(3-) + H+ + NADPH  (cytosol)
   Genes: g.31994.CDS.187

3. Oxalosuccinate:NADP+ Oxidoreductase (Decarboxylating) Ec:1.1.1.42
   oxalatosuccinate(3-) + H+ → 2-Oxoglutarate + CO2  (cytosol)
   Genes: g.31994.CDS.187

Genes: g.31994.CDS.187, g.31994.CDS.2124

Subsystem: Unassigned